Path2Models BMID000000140918: Ubiquinone and other terpenoid-quinone biosynthesis
Organism: Symbiobacterium thermophilum (strain T / IAM 14863)
11 reactions and 7 genes.
The model assigns no subsystems; reactions are grouped by the KEGG pathway of their KEGG reaction, so a group may be only a fragment of its pathway. Arrows are two-way because the pipeline did not curate directions.

1. 4-hydroxy-3-polyprenylbenzoate carboxy-lyase (MNXR59754_i), EC 4.1.1.-
   H(+) + 4-Hydroxy-3-polyprenylbenzoate <=> CO(2) + 2-Polyprenylphenol  (intracellular)
   Genes: STH1564
   KEGG R04985

2. 3-octaprenyl-4-hydroxybenzoate carboxy-lyase (MNXR3978_i), EC 4.1.1.-
   H(+) + 4-hydroxy-3-octaprenylbenzoate <=> CO(2) + 2-octaprenylphenol  (intracellular)
   Genes: STH1564
   KEGG R04986

3. all-trans-polyprenyl diphosphate:1,4-dihydroxy-2-naphthoate polyprenyltransferase (MNXR59899_i), EC 2.5.1.74
   1,4-dihydroxy-2-naphthoate + all-trans-Octaprenyl diphosphate <=> diphosphate(3-) + CO(2) + 2-Demethylmenaquinone  (intracellular)
   Genes: STH1071
   KEGG R05617

4. S-adenosyl-L-methione:demethylmenaquinone methyltransferase (MNXR59755_i), EC 2.1.1.163
   H(+) + S-adenosyl-L-homocysteine + Menaquinone <=> S-adenosyl-L-methionine + 2-Demethylmenaquinone  (intracellular)
   Genes: STH2515
   KEGG R04993

5. R06859 (MNXR60302_i), EC 2.1.1.163
   H(+) + Phylloquinone + S-adenosyl-L-homocysteine <=> S-adenosyl-L-methionine + demethylphylloquinone  (intracellular)
   Genes: STH2515
   KEGG R06859

6. R06858 (MNXR60301_i), EC 2.5.1.-
   1,4-dihydroxy-2-naphthoate + Phytyl diphosphate <=> diphosphate(3-) + CO(2) + demethylphylloquinone  (intracellular)
   Genes: STH1071
   KEGG R06858

7. Polyisopentenylpyrolinate:4-hydroxybenzoate nonaprenyltransferase (MNXR59756_i), EC 2.5.1.-, 2.5.1.39
   H(+) + diphosphate(3-) + 4-Hydroxy-3-polyprenylbenzoate <=> 4-hydroxybenzoate + all-trans-Polyprenyl diphosphate  (intracellular)
   Genes: STH1565
   KEGG R05000

8. all-trans-octaprenyl-diphosphate:4-hydroxybenzoate 3-octaprenyltransferase (MNXR55621_i), EC 2.5.1.-, 2.5.1.39
   4-hydroxybenzoate + all-trans-Octaprenyl diphosphate <=> diphosphate(3-) + 4-hydroxy-3-octaprenylbenzoate  (intracellular)
   Genes: STH1565 or MetaCyc_GJMM_1634_MONOMER
   KEGG R05615

9. R08774 (MNXR60917_i), EC 2.1.1.201
   S-adenosyl-L-homocysteine + 2-Polyprenyl-3-methyl-6-methoxy-1,4-benzoquinone <=> S-adenosyl-L-methionine + 2-Polyprenyl-6-methoxy-1,4-benzoquinone  (intracellular)
   Genes: STH2515
   KEGG R08774

10. methyltransferase (MNXR56039_i), EC 2.1.1.163, 2.1.1.201
   H(+) + S-adenosyl-L-homocysteine + 2-Octaprenyl-3-methyl-6-methoxy-1,4-benzoquinone <=> S-adenosyl-L-methionine + 6-methoxy-2-octaprenyl-1,4-benzoquinone  (intracellular)
   Genes: STH2515
   KEGG R04990

11. L-tyrosine:2-oxoglutarate aminotransferase (MNXR32524_i), EC 2.6.1.1, 2.6.1.5, 2.6.1.57, 2.6.1.9
   2-oxoglutarate + L-tyrosine zwitterion <=> 3-(4-hydroxyphenyl)pyruvate + L-glutamate  (intracellular)
   Genes: STH1030 or STH2831
   KEGG R00734